AGORA2 Escherichia coli KTE46: Glutamate metabolism
Organism: Escherichia coli KTE46
12 reactions and 21 genes.

reaction | equation | compartment | EC | gene rule | PMID
GLUHL: D-Glutamate hydro-lyase (cyclizing) | D-Glutamate <=> 5-Oxo-D-proline + H2O | cytosol | - | A1S1_RS10215 | -
GLUR: glutamate racemase | D-Glutamate <=> L-glutamate | cytosol | 5.1.1.3 | 1182653.3.4072.peg | -
ABTAr: 4-aminobutyrate transaminase | 4-Aminobutanoate + 2-Oxoglutarate <=> L-glutamate + Succinic semialdehyde | cytosol | 2.6.1.19 | A1S1_RS09890 | -
ALATA_L: L-Alanine Transaminase | 2-Oxoglutarate + L-alanine <=> L-glutamate + Pyruvate | cytosol | 2.6.1.2 | 1182653.3.2286.peg | -
G1PT: ATP:L-glutamate 1-phosphotransferase | ATP + L-glutamate + H+ <=> ADP + L-Glutamyl 1-phosphate | cytosol | - | WP_000111269.1 or A1S1_RS08605 | -
GLNS: Glutamine Synthetase | ATP + L-glutamate + Ammonium => ADP + L-glutamine + H+ + phosphate | cytosol | 6.3.1.2 | 1182653.3.3966_18.peg | -
GLUN: glutaminase | L-glutamine + H2O => L-glutamate + Ammonium | cytosol | 1.4.1.13, 1.4.7.1, 3.5.1.2, 3.5.1.38, 4.3.3.6, 6.3.4.2, 6.3.5.2, 6.3.5.4, 6.3.5.5 | 1182653.3.1489.peg or 1182653.3.415.peg | -
GLUDC: Glutamate Decarboxylase | L-glutamate + H+ => 4-Aminobutanoate + CO2 | cytosol | 4.1.1.15 | A1S1_RS05495 or (WP_001580365.1 or WP_001295380.1) | -
GLUOX: L-Glutamate:NADP+ oxidoreductase (transaminating) | 2 L-glutamate + NADP+ <=> 2-Oxoglutarate + L-glutamine + H+ + NADPH | cytosol | 1.4.1.13 | (A1S1_RS09950 or A1S1_RS07035) and A1S1_RS07040 | -
GLUSx: glutamate synthase (NADH2) | 2-Oxoglutarate + L-glutamine + H+ + NADH => 2 L-glutamate + NAD+ | cytosol | 1.4.1.13 | 1182653.3.2434_2.peg or 1182653.3.2662_2.peg or 1182653.3.2910_2.peg or 1182653.3.3272_1.peg or 1182653.3.3273_2.peg | -
P5CD: 1-pyrroline-5-carboxylate dehydrogenase | 1-Pyrroline-5-carboxylate + 2 H2O + NAD+ => L-glutamate + H+ + NADH | cytosol | 1.5.1.12 | A1S1_RS17980 | -
PUTA3: 1-pyrroline-5-carboxylate dehydrogenase | L-Glutamate 5-semialdehyde + H2O + NAD+ => L-glutamate + 2 H+ + NADH | cytosol | 1.5.1.12 | A1S1_RS17980 | -

Genes: A1S1_RS09890, 1182653.3.2286.peg, WP_000111269.1, A1S1_RS08605, 1182653.3.3966_18.peg, A1S1_RS05495, WP_001580365.1, WP_001295380.1, A1S1_RS10215, 1182653.3.1489.peg, 1182653.3.415.peg, A1S1_RS09950, A1S1_RS07035, A1S1_RS07040, 1182653.3.4072.peg, 1182653.3.2434_2.peg, 1182653.3.2662_2.peg, 1182653.3.2910_2.peg, 1182653.3.3272_1.peg, 1182653.3.3273_2.peg, A1S1_RS17980